One subsystem of The Consensus Genome-Scale Metabolic Model of Yeast (hongzhonglu/digital_cell_course), a genome-scale metabolic model of Saccharomyces cerevisiae S288C: 24 reactions.

reaction | equation | compartment | EC | gene rule | PMID
diglyceride (1-16:0, 2-16:1) transport, ER membrane-Golgi membrane | diglyceride (1-16:0, 2-16:1) [endoplasmic reticulum membrane] <=> diglyceride (1-16:0, 2-16:1) [Golgi membrane] | several | - | - | -
diglyceride (1-16:1, 2-16:1) transport, ER membrane-Golgi membrane | diglyceride (1-16:1, 2-16:1) [endoplasmic reticulum membrane] <=> diglyceride (1-16:1, 2-16:1) [Golgi membrane] | several | - | - | -
diglyceride (1-18:0, 2-16:1) transport, ER membrane-Golgi membrane | diglyceride (1-18:0, 2-16:1) [endoplasmic reticulum membrane] <=> diglyceride (1-18:0, 2-16:1) [Golgi membrane] | several | - | - | -
diglyceride (1-18:1, 2-16:1) transport, ER membrane-Golgi membrane | diglyceride (1-18:1, 2-16:1) [endoplasmic reticulum membrane] <=> diglyceride (1-18:1, 2-16:1) [Golgi membrane] | several | - | - | -
diglyceride (1-16:0, 2-18:1) transport, ER membrane-Golgi membrane | diglyceride (1-16:0, 2-18:1) [endoplasmic reticulum membrane] <=> diglyceride (1-16:0, 2-18:1) [Golgi membrane] | several | - | - | -
diglyceride (1-16:1, 2-18:1) transport, ER membrane-Golgi membrane | diglyceride (1-16:1, 2-18:1) [endoplasmic reticulum membrane] <=> diglyceride (1-16:1, 2-18:1) [Golgi membrane] | several | - | - | -
diglyceride (1-18:0, 2-18:1) transport, ER membrane-Golgi membrane | diglyceride (1-18:0, 2-18:1) [endoplasmic reticulum membrane] <=> diglyceride (1-18:0, 2-18:1) [Golgi membrane] | several | - | - | -
diglyceride (1-18:1, 2-18:1) transport, ER membrane-Golgi membrane | diglyceride (1-18:1, 2-18:1) [endoplasmic reticulum membrane] <=> diglyceride (1-18:1, 2-18:1) [Golgi membrane] | several | - | - | -
phosphatidate (1-16:0, 2-16:1) transport, ER membrane-Golgi membrane | phosphatidate (1-16:0, 2-16:1) [endoplasmic reticulum membrane] <=> phosphatidate (1-16:0, 2-16:1) [Golgi membrane] | several | - | - | -
phosphatidate (1-16:1, 2-16:1) transport, ER membrane-Golgi membrane | phosphatidate (1-16:1, 2-16:1) [endoplasmic reticulum membrane] <=> phosphatidate (1-16:1, 2-16:1) [Golgi membrane] | several | - | - | -
phosphatidate (1-18:0, 2-16:1) transport, ER membrane-Golgi membrane | phosphatidate (1-18:0, 2-16:1) [endoplasmic reticulum membrane] <=> phosphatidate (1-18:0, 2-16:1) [Golgi membrane] | several | - | - | -
phosphatidate (1-18:1, 2-16:1) transport, ER membrane-Golgi membrane | phosphatidate (1-18:1, 2-16:1) [endoplasmic reticulum membrane] <=> phosphatidate (1-18:1, 2-16:1) [Golgi membrane] | several | - | - | -
phosphatidate (1-16:0, 2-18:1) transport, ER membrane-Golgi membrane | phosphatidate (1-16:0, 2-18:1) [endoplasmic reticulum membrane] <=> phosphatidate (1-16:0, 2-18:1) [Golgi membrane] | several | - | - | -
phosphatidate (1-16:1, 2-18:1) transport, ER membrane-Golgi membrane | phosphatidate (1-16:1, 2-18:1) [endoplasmic reticulum membrane] <=> phosphatidate (1-16:1, 2-18:1) [Golgi membrane] | several | - | - | -
phosphatidate (1-18:0, 2-18:1) transport, ER membrane-Golgi membrane | phosphatidate (1-18:0, 2-18:1) [endoplasmic reticulum membrane] <=> phosphatidate (1-18:0, 2-18:1) [Golgi membrane] | several | - | - | -
phosphatidate (1-18:1, 2-18:1) transport, ER membrane-Golgi membrane | phosphatidate (1-18:1, 2-18:1) [endoplasmic reticulum membrane] <=> phosphatidate (1-18:1, 2-18:1) [Golgi membrane] | several | - | - | -
1-phosphatidyl-1D-myo-inositol (1-16:0, 2-16:1) transport, ER membrane-Golgi membrane | 1-phosphatidyl-1D-myo-inositol (1-16:0, 2-16:1) [endoplasmic reticulum membrane] <=> 1-phosphatidyl-1D-myo-inositol (1-16:0, 2-16:1) [Golgi membrane] | several | - | - | -
1-phosphatidyl-1D-myo-inositol (1-16:1, 2-16:1) transport, ER membrane-Golgi membrane | 1-phosphatidyl-1D-myo-inositol (1-16:1, 2-16:1) [endoplasmic reticulum membrane] <=> 1-phosphatidyl-1D-myo-inositol (1-16:1, 2-16:1) [Golgi membrane] | several | - | - | -
1-phosphatidyl-1D-myo-inositol (1-18:0, 2-16:1) transport, ER membrane-Golgi membrane | 1-phosphatidyl-1D-myo-inositol (1-18:0, 2-16:1) [endoplasmic reticulum membrane] <=> 1-phosphatidyl-1D-myo-inositol (1-18:0, 2-16:1) [Golgi membrane] | several | - | - | -
1-phosphatidyl-1D-myo-inositol (1-18:1, 2-16:1) transport, ER membrane-Golgi membrane | 1-phosphatidyl-1D-myo-inositol (1-18:1, 2-16:1) [endoplasmic reticulum membrane] <=> 1-phosphatidyl-1D-myo-inositol (1-18:1, 2-16:1) [Golgi membrane] | several | - | - | -
1-phosphatidyl-1D-myo-inositol (1-16:0, 2-18:1) transport, ER membrane-Golgi membrane | 1-phosphatidyl-1D-myo-inositol (1-16:0, 2-18:1) [endoplasmic reticulum membrane] <=> 1-phosphatidyl-1D-myo-inositol (1-16:0, 2-18:1) [Golgi membrane] | several | - | - | -
1-phosphatidyl-1D-myo-inositol (1-16:1, 2-18:1) transport, ER membrane-Golgi membrane | 1-phosphatidyl-1D-myo-inositol (1-16:1, 2-18:1) [endoplasmic reticulum membrane] <=> 1-phosphatidyl-1D-myo-inositol (1-16:1, 2-18:1) [Golgi membrane] | several | - | - | -
1-phosphatidyl-1D-myo-inositol (1-18:0, 2-18:1) transport, ER membrane-Golgi membrane | 1-phosphatidyl-1D-myo-inositol (1-18:0, 2-18:1) [endoplasmic reticulum membrane] <=> 1-phosphatidyl-1D-myo-inositol (1-18:0, 2-18:1) [Golgi membrane] | several | - | - | -
1-phosphatidyl-1D-myo-inositol (1-18:1, 2-18:1) transport, ER membrane-Golgi membrane | 1-phosphatidyl-1D-myo-inositol (1-18:1, 2-18:1) [endoplasmic reticulum membrane] <=> 1-phosphatidyl-1D-myo-inositol (1-18:1, 2-18:1) [Golgi membrane] | several | - | - | -

Subsystem: Transport [erm, gm]